A KEGG organism pathway
Organism: Glaesserella parasuis SH03 (Prokaryotes > Bacteria > other Gammaproteobacteria > Glaesserella)
Genes are placed on KEGG's reference pathway by orthology. The organism may not use every step.

Reactions:
  Propenoyl-CoA <=> 3-Hydroxypropionyl-CoA. 3-Hydroxypropionyl-CoA <=> Propenoyl-CoA + H2O (R03045, EC 4.2.1.17). Catalysed by 3-hydroxyacyl-CoA dehydrogenase / enoyl-CoA hydratase / 3-hydroxybutyryl-CoA epimerase: JL26_02770.
  3-Oxopropanoate => Acetyl-CoA. 3-Oxopropanoate + CoA + NAD+ <=> Acetyl-CoA + CO2 + NADH + H+ (R00705, EC 1.2.1.18, 1.2.1.27). Catalysed by malonate-semialdehyde dehydrogenase (acetylating) / methylmalonate-semialdehyde dehydrogenase: JL26_09080.
  3-Oxopropanoate => Acetyl-CoA. 3-Oxopropanoate + CoA + NADP+ <=> Acetyl-CoA + CO2 + NADPH + H+ (R00706, EC 1.2.1.18). Catalysed by malonate-semialdehyde dehydrogenase (acetylating) / methylmalonate-semialdehyde dehydrogenase: JL26_09080.

Name of this pathway: beta-Alanine metabolism - Glaesserella parasuis SH03
KEGG pathway hpas00410
Class: Metabolism > Metabolism of other amino acids
